One subsystem of Model Exported from COBRA Toolbox (segrelab/Prochlorococcus_Model), a genome-scale metabolic model of Prochlorococcus marinus subsp. pastoris str. CCMP1986: 12 reactions and 11 genes.

reaction | equation | compartment | EC | gene rule | PMID
ATP:selenate adenylyltransferase | ATP + Selenate → Diphosphate + Adenylylselenate | cytoplasm | - | COBRAProtein91 [PMM0227] | -
AMP,sulfite:(acceptor) oxidoreductase | FAD + 4 H+ + Adenylylselenate → AMP + FADH2 + Selenite | cytoplasm | - | - | -
Hydrogen selenide:NADP+ oxidoreductase | 3 NADPH + 3 H+ + Selenite → 3 H2O + 3 NADP+ + Hydrogen selenide | cytoplasm | - | COBRAProtein83 [PMM0211] and COBRAProtein397 [PMM1150] | -
ATP:selenide, water phosphotransferase | H2O + ATP + Hydrogen selenide ⇌ Orthophosphate + AMP + Selenophosphoric acid | cytoplasm | - | COBRAProtein127 [PMM0302] | -
O3-Acetyl-L-serine acetate-lyase | O-Acetyl-L-serine + Hydrogen selenide → Acetate + L-Selenocysteine | cytoplasm | - | COBRAProtein37 [PMM0123] and COBRAProtein158 [PMM0407] | -
L-selenocysteine selenide-lyase | L-Selenocysteine + Plastoquinol → L-Alanine + Hydrogen selenide + Plastoquinone | cytoplasm | - | COBRAProtein21 [PMM0070] | -
Selenocystathionine Lysteine-lyase | H2O + L-Selenocystathionine ⇌ Ammonia + 2-Oxobutanoate + L-Selenocysteine | cytoplasm | - | COBRAProtein159 [PMM0408] and COBRAProtein160 [PMM0409] | -
O-phosphorylhomoserine:selenocysteine Se-(3-amino-3-carboxypropyl)transferase | O-Phospho-L-homoserine + L-Selenocysteine → Orthophosphate + L-Selenocystathionine | cytoplasm | - | COBRAProtein159 [PMM0408] and COBRAProtein160 [PMM0409] | -
Selenocystathionine L-homocysteine-lyase | H2O + L-Selenocystathionine → Ammonia + Pyruvate + Selenohomocysteine | cytoplasm | - | - | -
5-methyltetrahydropteroyltri-L-glutamate:L-selenohomocysteine Se-methyltransferase | 5-Methyltetrahydrofolate + Selenohomocysteine → Tetrahydrofolate + L-Selenomethionine | cytoplasm | - | COBRAProtein313 [PMM0877] | -
Selenomethionine:tRNAMet ligase | ATP + tRNA + L-Selenomethionine → Diphosphate + AMP + Selenomethionyl-tRNA(Met) | cytoplasm | - | COBRAProtein311 [PMM0867] | -
L-Serine hydro-lyase | H2O + L-Selenocystathionine → L-Serine + Selenohomocysteine | cytoplasm | - | COBRAProtein37 [PMM0123] and COBRAProtein158 [PMM0407] | -

Subsystem: Selenocompound metabolism